Halo_GEM_v1.1 (Halo-GEM): Glyoxylate Metabolism
Organism: an organism that the file does not name
3 reactions and 3 genes.

reaction | equation | compartment | EC | gene rule | PMID
GLYOCARBOLIG-RXN: Glyoxalate carboligase | 2 Glyoxylate + H+ → CO2 + 2-Hydroxy-3-oxopropanoate | cytosol | 4.1.1.47 | TD01GL001375 | -
GLYOXYLATE-REDUCTASE-NADP+-RXN: Glycolate dehydrogenase (NADP) | Glyoxylate + NADPH + H+ → Glycolate + NADP+ | cytosol | 1.1.1.79 | TD01GL001618 or TD01GL002976 | -
GLYCOLATE-REDUCTASE-RXN: Glycolate dehydrogenase (NAD) | Glyoxylate + NADH + H+ → Glycolate + NAD+ | cytosol | 1.1.1.26, 1.1.1.29, 1.1.1.79 | TD01GL002976 | -